nitrite-dependent anaerobic methane oxidation in an organism or community that the file does not name
Subsystem of Andres (Talon-Jost/SynCom), a genome-scale metabolic model of an organism or community that the file does not name. It holds 4 reactions and 1 gene.

1. nitric-oxide:ferricytochrome-c oxidoreductase (rxn00567_c0), EC 1.7.2.1, 1.9.3.2
   2 H+ [cytosol] + Cytochrome c2+ [cytosol] + Nitrite [extracellular space] => Cytochrome c3+ [cytosol] + H2O [extracellular space] + NO [extracellular space]
   Genes: gnl_DSMZ_unitig_0_quiver_consensus_3064701_3063157

2. nitric-oxide:ferricytochrome-c2 oxidoreductase (rxn05889_c0), EC 1.7.2.1, 1.9.3.2
   2 H+ + Nitrite + Ferrocytochrome c2 => H2O + NO + Ferricytochrome c2  (cytosol)
   Genes: gnl_DSMZ_unitig_0_quiver_consensus_3064701_3063157

3. nitric-oxide:oxidized azurin oxidoreductase (rxn05890_c0), EC 1.7.2.1, 1.9.3.2
   2 H+ + Nitrite + Reduced azurin => H2O + NO + Oxidized azurin  (cytosol)
   Genes: gnl_DSMZ_unitig_0_quiver_consensus_3064701_3063157

4. Nitrite reductase (NO forming) (rxn90093_c0), EC 1.7.2.1, 1.9.3.2
   2 H+ + Nitrite + Cytochrome c2+ => H2O + Cytochrome c3+ + NO  (cytosol)
   Genes: gnl_DSMZ_unitig_0_quiver_consensus_3064701_3063157